One subsystem of metaCycRxns (SysBioChalmers/RAVEN), a genome-scale metabolic model of an organism or community that the file does not name: 9 reactions.

reaction | equation | compartment | EC | gene rule | PMID
geranoyl coenzyme A carboxylase | ATP + trans-Geranyl-CoA + H2CO3 => ADP + Isohexenyl-glutaconyl-CoA + H+ + Phosphate | several | 6.4.1.5 | - | -
3-(4-Methylpent-3-en-1-yl)-pent-2-enedioyl-CoA hydro-lyase | Isohexenyl-glutaconyl-CoA + H2O => 3-Hydroxy-3-(4-methylpent-3-en-1-yl)glutaryl-CoA | several | 4.2.1.57 | - | -
3-hydroxy-3-(4-methylpent-3-en-1-yl)glutaryl-CoA acetate-lyase | 3-Hydroxy-3-(4-methylpent-3-en-1-yl)glutaryl-CoA => Acetate + 7-Methyl-3-oxo-6-octenoyl-CoA | several | 4.1.3.26 | - | -
Acetate:CoA ligase (AMP-forming) | Acetate + ATP + CoA => Acetyl-CoA + AMP + PPi | several | 6.2.1.1 | - | -
7-methyl-3-oxo-6-octenoyl-CoA:acetyl-CoA C-acyltransferase | CoA + 7-Methyl-3-oxo-6-octenoyl-CoA => Acetyl-CoA + 5-Methylhex-4-enoyl-CoA | several | - | - | 20490788
5-methylhex-4-enoyl-CoA dehydrogenase | an oxidized electron carrier + 5-Methylhex-4-enoyl-CoA => (2E)-5-Methylhexa-2,4-dienoyl-CoA + A(H2) | several | - | - | 20490788
(2E)-5-methylhexa-2,4-dienoyl-CoA hydratase | (2E)-5-Methylhexa-2,4-dienoyl-CoA + H2O => 3-Hydroxy-5-methylhex-4-enoyl-CoA | several | - | - | 20490788
3-hydroxy-5-methylhex-4-enoyl-CoA dehydrogenase | an oxidized electron carrier + 3-Hydroxy-5-methylhex-4-enoyl-CoA => 5-Methyl-3-oxo-4-hexenoyl-CoA + A(H2) | several | - | - | 20490788
3-methylcrotonyl-CoA:acetyl-CoA C-acyltransferase | CoA + 5-Methyl-3-oxo-4-hexenoyl-CoA => Dimethylacryloyl-CoA + Acetyl-CoA | several | - | - | 20490788

Subsystem: cis-genanyl-CoA degradation